Vancomycin resistance - Chlamydia trachomatis L2b/Ams1
KEGG pathway ctrm01502
Organism: Chlamydia trachomatis L2b/Ams1 (Prokaryotes > Bacteria > Chlamydiota > Chlamydia)
Genes are placed on KEGG's reference pathway by orthology. The organism may not use every step.
Class: Human Diseases > Drug resistance: antimicrobial

## Genes
L2BAMS1_00810: bifunctional D-alanyl-alanine synthetase A/UDP-N-acetylmuramate--L-alanine ligase [K01921; EC 6.3.2.4]
L2BAMS1_00804: putative bifunctional UDP-N-acetylmuramoylalanyl-D-glutamate--2,6-diaminopimelate ligase/UDP-N-acetylmuramoyl-tripeptide:D-alanyl-D-alanine ligase [K01929; EC 6.3.2.10]
L2BAMS1_00805: phospho-N-acetylmuramoyl-pentapeptide-transferase [K01000; EC 2.7.8.13]
L2BAMS1_00809: undecaprenyldiphospho-muramoylpentapeptide beta-N-acetylglucosaminyltransferase [K02563; EC 2.4.1.227]
